# Selenocompound metabolism - Mycoplasmoides pneumoniae M129-B7
KEGG pathway mpb00450
Organism: Mycoplasmoides pneumoniae M129-B7 (Prokaryotes > Bacteria > Mycoplasmatota > Mycoplasmoides)
The steps and any description are KEGG's general ones. This genome's genes are matched to them by orthology.
Class: Metabolism > Metabolism of other amino acids

Reactions
  L-Selenocysteine => L-Alanine + Hydrogen selenide. L-Selenocysteine + Reduced acceptor <=> Hydrogen selenide + L-Alanine + Acceptor (R03599, EC 4.4.1.16). Catalysed by cysteine desulfurase / selenocysteine lyase: C985_0495.
  L-Selenomethionine => Selenomethionyl-tRNA(Met). ATP + L-Selenomethionine + tRNA(Met) <=> AMP + Diphosphate + Selenomethionyl-tRNA(Met) (R04773, EC 6.1.1.10). Catalysed by methionyl-tRNA synthetase: C985_0025.
  Selenite => Hydrogen selenide. Hydrogen selenide + 3 NADP+ + 3 H2O <=> Selenite + 3 NADPH + 5 H+ (R03596, EC 1.8.1.9). Catalysed by thioredoxin reductase (NADPH): C985_0238.
  Methylselenic acid => Methaneselenol. 2 NADPH + 2 H+ + Methylselenic acid <=> 2 NADP+ + 2 H2O + Methaneselenol (R09372, EC 1.8.1.9). Catalysed by thioredoxin reductase (NADPH): C985_0238.
